Nucleotides in Buchnera aphidicola BCc
Subsystem of EMBL GEMs Buchnera aphidicola BCc, a genome-scale metabolic model of Buchnera aphidicola BCc. It holds 3 reactions and 1 gene.
The model file names no subsystems; reactions are grouped by the subsystem or pathway that their identifiers have in BiGG, VMH, KEGG or MetaCyc, so a group may be only a fragment of its pathway.

1. Adenylate kinase (d form)
   DAMP + DATP <-> 2 DADP  (cytosol)

2. Adenylate kinase
   CMP + CTP <-> 2 CDP  (cytosol)
   Genes: WP_011672680.1

3. Adenylate kinase
   CTP + DCMP <-> CDP + DCDP  (cytosol)
   Genes: WP_011672680.1